Tryptophan metabolism in Pseudomonas aeruginosa PAO1
Subsystem of reference_database_700 (csiro/PLUM), a genome-scale metabolic model of Pseudomonas aeruginosa PAO1. It holds 3 reactions.
The model file names no subsystems; reactions are grouped by the subsystem or pathway that their identifiers have in BiGG, VMH, KEGG or MetaCyc, so a group may be only a fragment of its pathway.

1. Melatonin:NADP oxidoreductase
   Melatn c + H+ + NADPH + O2 → 6hoxmelatn c + H2O + NADP+  (cytosol)

2. RE0549
   2-Aminomuconate 6-semialdehyde → Picolinic acid; pyridine-2-carboxylic acid + H2O + H+  (cytosol)

3. L-Tryptophan decarboxy-lyase, EC 4.1.1.28
   H+ + L-Tryptophan → Tryptamine cytosol + CO2  (cytosol)